One subsystem of The Consensus Genome-Scale Metabolic Model of Yeast (hongzhonglu/digital_cell_course), a genome-scale metabolic model of Saccharomyces cerevisiae S288C: 34 reactions.

reaction | equation | compartment | EC | gene rule | PMID
ergosterol transport | ergosterol [cytoplasm] ⇌ ergosterol [lipid particle] | several | - | - | -
H+ diffusion | H+ [cytoplasm] ⇌ H+ [lipid particle] | several | - | - | -
coenzyme A: cytoplasm to LP | coenzyme A [cytoplasm] ⇌ coenzyme A [lipid particle] | several | - | - | 22672422
hexadecanoate (n-C16:0) transport, cytoplasm-lipid particle | palmitate [cytoplasm] ⇌ palmitate [lipid particle] | several | - | - | -
hexadecenoate (n-C16:1) transport, cytoplasm-lipid particle | palmitoleate [cytoplasm] ⇌ palmitoleate [lipid particle] | several | - | - | -
octadecanoate (n-C18:0) transport, cytoplasm-lipid particle | stearate [cytoplasm] ⇌ stearate [lipid particle] | several | - | - | -
octadecenoate (n-C18:1) transport, cytoplasm-lipid particle | oleate [cytoplasm] ⇌ oleate [lipid particle] | several | - | - | -
lauroyl-CoA transport, cytoplasm-lipid particle | lauroyl-CoA [cytoplasm] ⇌ lauroyl-CoA [lipid particle] | several | - | - | -
myristoyl-CoA transport, cytoplasm-lipid particle | myristoyl-CoA [cytoplasm] ⇌ myristoyl-CoA [lipid particle] | several | - | - | -
palmitoyl-CoA transport, cytoplasm-lipid particle | palmitoyl-CoA [cytoplasm] ⇌ palmitoyl-CoA [lipid particle] | several | - | - | -
palmitoleoyl-CoA transport, cytoplasm-lipid particle | palmitoleoyl-CoA(4-) [cytoplasm] ⇌ palmitoleoyl-CoA(4-) [lipid particle] | several | - | - | -
stearoyl-CoA transport, cytoplasm-lipid particle | stearoyl-CoA [cytoplasm] ⇌ stearoyl-CoA [lipid particle] | several | - | - | -
oleoyl-CoA transport, cytoplasm-lipid particle | oleoyl-CoA [cytoplasm] ⇌ oleoyl-CoA [lipid particle] | several | - | - | -
glycerol 3-phosphate transport, cytoplasm-lipid particle | glycerol 3-phosphate [cytoplasm] ⇌ glycerol 3-phosphate [lipid particle] | several | - | - | -
dihydroxyacetone phosphate transport, cytoplasm-lipid particle | dihydroxyacetone phosphate [cytoplasm] ⇌ dihydroxyacetone phosphate [lipid particle] | several | - | - | -
NADPH transport, cytoplasm-lipid particle | NADPH [cytoplasm] ⇌ NADPH [lipid particle] | several | - | - | -
NADP(+) transport, cytoplasm-lipid particle | NADP(+) [cytoplasm] ⇌ NADP(+) [lipid particle] | several | - | - | -
ATP transport, cytoplasm-lipid particle | ATP [cytoplasm] ⇌ ATP [lipid particle] | several | - | - | -
AMP transport, cytoplasm-lipid particle | AMP [cytoplasm] ⇌ AMP [lipid particle] | several | - | - | -
diphosphate transport, cytoplasm-lipid particle | diphosphate [cytoplasm] ⇌ diphosphate [lipid particle] | several | - | - | -
diglyceride (1-16:0, 2-16:1) transport, cytoplasm-lipid particle | diglyceride (1-16:0, 2-16:1) [cytoplasm] ⇌ diglyceride (1-16:0, 2-16:1) [lipid particle] | several | - | - | -
diglyceride (1-16:1, 2-16:1) transport, cytoplasm-lipid particle | diglyceride (1-16:1, 2-16:1) [cytoplasm] ⇌ diglyceride (1-16:1, 2-16:1) [lipid particle] | several | - | - | -
diglyceride (1-18:0, 2-16:1) transport, cytoplasm-lipid particle | diglyceride (1-18:0, 2-16:1) [cytoplasm] ⇌ diglyceride (1-18:0, 2-16:1) [lipid particle] | several | - | - | -
diglyceride (1-18:1, 2-16:1) transport, cytoplasm-lipid particle | diglyceride (1-18:1, 2-16:1) [cytoplasm] ⇌ diglyceride (1-18:1, 2-16:1) [lipid particle] | several | - | - | -
diglyceride (1-16:0, 2-18:1) transport, cytoplasm-lipid particle | diglyceride (1-16:0, 2-18:1) [cytoplasm] ⇌ diglyceride (1-16:0, 2-18:1) [lipid particle] | several | - | - | -
diglyceride (1-16:1, 2-18:1) transport, cytoplasm-lipid particle | diglyceride (1-16:1, 2-18:1) [cytoplasm] ⇌ diglyceride (1-16:1, 2-18:1) [lipid particle] | several | - | - | -
diglyceride (1-18:0, 2-18:1) transport, cytoplasm-lipid particle | diglyceride (1-18:0, 2-18:1) [cytoplasm] ⇌ diglyceride (1-18:0, 2-18:1) [lipid particle] | several | - | - | -
diglyceride (1-18:1, 2-18:1) transport, cytoplasm-lipid particle | diglyceride (1-18:1, 2-18:1) [cytoplasm] ⇌ diglyceride (1-18:1, 2-18:1) [lipid particle] | several | - | - | -
H2O transport, cytoplasm-lipid particle | H2O [cytoplasm] ⇌ H2O [lipid particle] | several | - | - | -
glycerol transport, lipid particle-cytoplasm | glycerol [lipid particle] ⇌ glycerol [cytoplasm] | several | - | - | -
docosanoyl-CoA transport, lipid particle-cytoplasm | docosanoyl-CoA [lipid particle] ⇌ docosanoyl-CoA [cytoplasm] | several | - | - | -
tetracosanoyl-CoA transport, lipid particle-cytoplasm | tetracosanoyl-CoA [lipid particle] ⇌ tetracosanoyl-CoA [cytoplasm] | several | - | - | -
hexacosanoyl-CoA transport, lipid particle-cytoplasm | hexacosanoyl-CoA [lipid particle] ⇌ hexacosanoyl-CoA [cytoplasm] | several | - | - | -
farnesyl diphosphate transport | farnesyl diphosphate [cytoplasm] ⇌ farnesyl diphosphate [lipid particle] | several | - | - | -

Subsystem: Transport [c, lp]